Model Exported from COBRA Toolbox (emilpaulitz/PCM): Glucosinolate biosynthesis
Organism: an organism or community that the file does not name
3 reactions and 1 gene.

reaction | equation | compartment | EC | gene rule | PMID
L-Leucine:2-oxoglutarate aminotransferase | alpha-Ketoglutarate, 2-Oxoglutarate + L-Leucine <=> Glutamate + 4-Methyl-2-oxopentanoate | chloroplast | 2.6.1.42 | ATSah_0_3G45070 | -
L-Valine:2-oxoglutarate aminotransferase | alpha-Ketoglutarate, 2-Oxoglutarate + L-Valine <=> Glutamate + 3-Methyl-2-oxobutanoate | chloroplast | 2.6.1.42 | ATSah_0_3G45070 | -
L-Isoleucine:2-oxoglutarate aminotransferase | alpha-Ketoglutarate, 2-Oxoglutarate + H+, proton + L-Isoleucine <=> Glutamate + (S)-3-Methyl-2-oxopentanoic acid | chloroplast | 2.6.1.42 | ATSah_0_3G45070 | -